# Metabolic pathways - Kosakonia radicincitans (part 7 of 10)
KEGG pathway krd01100
Organism: Kosakonia radicincitans (Prokaryotes > Bacteria > Enterobacteria > Kosakonia)
Derived from the reference map by orthology, which does not show that the pathway is active here.

[Further reactions]
- 3-Oxostearoyl-[acp] <=> (3R)-3-Hydroxyoctadecanoyl-[acyl-carrier protein]. 3-Oxostearoyl-[acp] + NADPH + H+ <=> (3R)-3-Hydroxyoctadecanoyl-[acyl-carrier protein] + NADP+ (R07763, EC 1.1.1.100). Catalysed by 3-oxoacyl-[acyl-carrier protein] reductase: A3780_03795, A3780_06020, A3780_08335, fabG, A3780_19200, A3780_19945.
- (3R)-3-Hydroxyoctadecanoyl-[acyl-carrier protein] <=> (2E)-Octadecenoyl-[acp]. (3R)-3-Hydroxyoctadecanoyl-[acyl-carrier protein] <=> (2E)-Octadecenoyl-[acp] + H2O (R07764, EC 2.3.1.-, 4.2.1.-). Catalysed by 3-hydroxyacyl-[acyl-carrier-protein] dehydratase: A3780_03120.
- (2E)-Octadecenoyl-[acp] <=> Octadecanoyl-[acyl-carrier protein]. (2E)-Octadecenoyl-[acp] + NADH + H+ <=> Octadecanoyl-[acyl-carrier protein] + NAD+ (R07765, EC 1.3.1.9). Catalysed by enoyl-[acyl-carrier protein] reductase I: A3780_12135.
- Octanoic acid <=> [Lipoyl-carrier protein E2]-N6-octanoyl-L-lysine. ATP + Octanoic acid + Lipoyl-carrier protein E2 <=> [Lipoyl-carrier protein E2]-N6-octanoyl-L-lysine + AMP + Diphosphate (R12429, EC 6.3.1.20). Catalysed by lipoate---protein ligase: lplA (A3780_02280).
- Retinol <=> Retinal. Retinol + NAD+ <=> Retinal + NADH + H+ (R02124, EC 1.1.1.1). Catalysed by S-(hydroxymethyl)glutathione dehydrogenase / alcohol dehydrogenase: A3780_11865; alcohol dehydrogenase, propanol-preferring: adhP (A3780_11200), A3780_13105.
- CoA <=> Acyl-carrier protein. CoA + Apo-[acyl-carrier protein] <=> Adenosine 3',5'-bisphosphate + Acyl-carrier protein (R01625, EC 2.7.8.7, 2.7.8.-). Catalysed by holo-[acyl-carrier protein] synthase: A3780_01660, acpS (A3780_17335); enterobactin synthetase component D / holo-[acyl-carrier protein] synthase: A3780_05935; 4'-phosphopantetheinyl transferase: A3780_23390.
- Acyl-carrier protein <=> Pantetheine 4'-phosphate. Acyl-carrier protein + H2O <=> Pantetheine 4'-phosphate + Apo-[acyl-carrier protein] (R01623, EC 3.1.4.14). Catalysed by acyl carrier protein phosphodiesterase: A3780_04310.
- Pantetheine 4'-phosphate <=> Dephospho-CoA. Dephospho-CoA + H2O <=> Pantetheine 4'-phosphate + AMP (R03036, EC 3.6.1.9). Catalysed by nucleoside triphosphate diphosphatase: mazG (A3780_03400).
- Acetoacetyl-CoA <=> Acetoacetate. Acetoacetyl-CoA + Acetate <=> Acetoacetate + Acetyl-CoA (R01359, EC 2.8.3.8). Catalysed by acetate CoA-transferase: A3780_14355.
- Acetoacetyl-CoA <=> (S)-3-Hydroxybutanoyl-CoA. (S)-3-Hydroxybutanoyl-CoA + NADP+ <=> Acetoacetyl-CoA + NADPH + H+ (R01976, EC 1.1.1.157). Catalysed by 3-hydroxybutyryl-CoA dehydrogenase: A3780_21195.
- (S)-3-Hydroxybutanoyl-CoA <=> (R)-3-Hydroxybutanoyl-CoA (R03276, EC 5.1.2.3). Catalysed by 3-hydroxyacyl-CoA dehydrogenase / enoyl-CoA hydratase / 3-hydroxybutyryl-CoA epimerase: fadJ; 3-hydroxyacyl-CoA dehydrogenase / enoyl-CoA hydratase / 3-hydroxybutyryl-CoA epimerase / enoyl-CoA isomerase: fadB.
- Crotonoyl-CoA <=> Butanoyl-CoA. Butanoyl-CoA + NAD+ <=> Crotonoyl-CoA + NADH + H+ (R01171, EC 1.3.1.44). Catalysed by enoyl-[acyl-carrier protein] reductase / trans-2-enoyl-CoA reductase (NAD+): A3780_24500.
- 3-Oxopropanoate <=> beta-Alanine. beta-Alanine + 2-Oxoglutarate <=> 3-Oxopropanoate + L-Glutamate (R00908, EC 2.6.1.19, 2.6.1.55). Catalysed by 4-aminobutyrate aminotransferase: A3780_23220; taurine---2-oxoglutarate transaminase: A3780_05850.
- Propanoyl-CoA <=> Propanoyl phosphate. Propanoyl-CoA + Orthophosphate <=> Propanoyl phosphate + CoA (R00921, EC 2.3.1.8). Catalysed by phosphate acetyltransferase: A3780_15955.
- Propanoyl-CoA <=> (S)-Methylmalonyl-CoA. (S)-Methylmalonyl-CoA <=> Propanoyl-CoA + CO2 (R00923, EC 4.1.1.-). Catalysed by methylmalonyl-CoA decarboxylase: A3780_05555.
- Propanoyl-CoA <=> 2-Methylacetoacetyl-CoA. Propanoyl-CoA + Acetyl-CoA <=> CoA + 2-Methylacetoacetyl-CoA (R00927, EC 2.3.1.16). Catalysed by acetyl-CoA acyltransferase: fadI, fadA.
- Propanoyl-CoA <=> Succinyl-CoA. Propanoyl-CoA + Succinate <=> Succinyl-CoA + Propanoate (R11773, EC 2.8.3.27). Catalysed by propionyl-CoA:succinyl-CoA transferase: A3780_05560.
- 2,5-Dichloro-4-oxohex-2-enedioate <=> 2,5-Dichloro-carboxymethylenebut-2-en-4-olide. 2,5-Dichloro-carboxymethylenebut-2-en-4-olide + H2O <=> 2,5-Dichloro-4-oxohex-2-enedioate (R06835, EC 3.1.1.45). Catalysed by carboxymethylenebutenolidase: A3780_25740.
- Fumarate <=> L-Aspartate. L-Aspartate <=> Fumarate + Ammonia (R00490, EC 4.3.1.1). Catalysed by aspartate ammonia-lyase: aspA (A3780_00665).
- L-Glutamate <=> L-Glutamine. L-Glutamine + H2O <=> L-Glutamate + Ammonia (R00256, EC 3.5.1.2, 6.3.5.5). Catalysed by glutaminase: A3780_10575; carbamoyl-phosphate synthase large subunit: carB; carbamoyl-phosphate synthase small subunit: A3780_02465.
- 2-Oxoglutaramate <=> 2-Oxoglutarate. 2-Oxoglutaramate + H2O <=> 2-Oxoglutarate + Ammonia (R00269, EC 3.5.1.3). Catalysed by omega-amidase: A3780_03485.
- L-Glutamate <=> D-Glutamate (R00260, EC 5.1.1.3). Catalysed by glutamate racemase: A3780_25400.
- 2-Oxoglutarate <=> L-Glutamate. 2 L-Glutamate + NADP+ <=> L-Glutamine + 2-Oxoglutarate + NADPH + H+ (R00114, EC 1.4.1.13). Catalysed by glutamate synthase (NADPH) large chain: gltB; glutamate synthase (NADPH) small chain: A3780_22210.
- L-Glutamate <=> (S)-1-Pyrroline-5-carboxylate. (S)-1-Pyrroline-5-carboxylate + NAD+ + 2 H2O <=> L-Glutamate + NADH + H+ (R00707, EC 1.2.1.88). Catalysed by RHH-type transcriptional regulator, proline utilization regulon repressor / proline dehydrogenase / delta 1-pyrroline-5-carboxylate dehydrogenase: putA.
- 2-Hydroxy-3-oxopropanoate <=> 2-Dehydro-3-deoxy-D-glucarate. 2-Hydroxy-3-oxopropanoate + Pyruvate <=> 2-Dehydro-3-deoxy-D-glucarate (R03277, EC 4.1.2.20). Catalysed by 2-dehydro-3-deoxyglucarate aldolase: A3780_21830.
- Glyoxylate <=> Glycolate. Glycolate + NADP+ <=> Glyoxylate + NADPH + H+ (R00465, EC 1.1.1.79). Catalysed by glyoxylate/hydroxypyruvate/2-ketogluconate reductase: A3780_23895; glyoxylate/hydroxypyruvate reductase: ghrA, A3780_12695.
- (4R)-4-Hydroxy-2-oxoglutarate <=> L-erythro-4-Hydroxyglutamate. L-erythro-4-Hydroxyglutamate + 2-Oxoglutarate <=> (4R)-4-Hydroxy-2-oxoglutarate + L-Glutamate (R05052, EC 2.6.1.1). Catalysed by aspartate aminotransferase: A3780_07880.
- L-erythro-4-Hydroxyglutamate <=> L-1-Pyrroline-3-hydroxy-5-carboxylate. L-1-Pyrroline-3-hydroxy-5-carboxylate + NAD+ + 2 H2O <=> L-erythro-4-Hydroxyglutamate + NADH + H+ (R04444, EC 1.2.1.88). Catalysed by RHH-type transcriptional regulator, proline utilization regulon repressor / proline dehydrogenase / delta 1-pyrroline-5-carboxylate dehydrogenase: putA.
- L-erythro-4-Hydroxyglutamate <=> L-1-Pyrroline-3-hydroxy-5-carboxylate. L-1-Pyrroline-3-hydroxy-5-carboxylate + NADP+ + 2 H2O <=> L-erythro-4-Hydroxyglutamate + NADPH + H+ (R04445, EC 1.2.1.88). Catalysed by RHH-type transcriptional regulator, proline utilization regulon repressor / proline dehydrogenase / delta 1-pyrroline-5-carboxylate dehydrogenase: putA.
- L-erythro-4-Hydroxyglutamate <=> L-4-Hydroxyglutamate semialdehyde. L-erythro-4-Hydroxyglutamate + NADH + H+ <=> L-4-Hydroxyglutamate semialdehyde + NAD+ + H2O (R05051, EC 1.2.1.88). Catalysed by RHH-type transcriptional regulator, proline utilization regulon repressor / proline dehydrogenase / delta 1-pyrroline-5-carboxylate dehydrogenase: putA.
- (4R)-4-Hydroxy-2-oxoglutarate <=> L-erythro-4-Hydroxyglutamate. D-Aspartate + (4R)-4-Hydroxy-2-oxoglutarate <=> Oxaloacetate + L-erythro-4-Hydroxyglutamate (R05053, EC 2.6.1.21). Catalysed by D-alanine transaminase: A3780_04105.
- Glycolaldehyde <=> Glycolate. Glycolaldehyde + NAD+ + H2O <=> Glycolate + NADH + H+ (R01333, EC 1.2.1.21). Catalysed by lactaldehyde dehydrogenase / glycolaldehyde dehydrogenase: A3780_11900.
- Pyridoxine <=> Pyridoxine phosphate. ATP + Pyridoxine <=> ADP + Pyridoxine phosphate (R01909, EC 2.7.1.35). Catalysed by pyridoxine kinase: A3780_09850, pdxK (A3780_16765).
- Pyridoxine <=> Pyridoxine phosphate. Pyridoxine + Orthophosphate <=> Pyridoxine phosphate + H2O (R01911, EC 3.1.3.74). Catalysed by sugar-phosphatase / pyridoxal phosphatase: A3780_25695.
- Glycine <=> L-2-Amino-3-oxobutanoic acid. Acetyl-CoA + Glycine <=> CoA + L-2-Amino-3-oxobutanoic acid (R00371, EC 2.3.1.29). Catalysed by glycine C-acetyltransferase: A3780_24120.
- Glycine <=> L-Threonine. L-Threonine <=> Glycine + Acetaldehyde (R00751, EC 4.1.2.48). Catalysed by threonine aldolase: A3780_07615.
- L-Threonine <=> L-2-Amino-3-oxobutanoic acid. L-Threonine + NAD+ <=> L-2-Amino-3-oxobutanoic acid + NADH + H+ (R01465, EC 1.1.1.103). Catalysed by threonine 3-dehydrogenase: tdh (A3780_24115).
- Ammonia <=> Hydroxylamine. Ammonia + NAD+ + H2O <=> Hydroxylamine + NADH + H+ (R00143, EC 1.7.99.1). Catalysed by hydroxylamine reductase: A3780_07635.
- Ammonia <=> Carbamoyl phosphate. ATP + Ammonia + HCO3- <=> ADP + Carbamoyl phosphate + H2O (R00150, EC 2.7.2.2). Catalysed by carbamate kinase: A3780_01300.
- Carbamoyl phosphate + Oxamate <=> Oxalureate. Carbamoyl phosphate + Oxamate <=> Orthophosphate + Oxalureate (R02937, EC 2.1.3.5). Catalysed by oxamate carbamoyltransferase: A3780_08250.
- L-Aspartate <=> D-Aspartate (R00491, EC 5.1.1.13). Catalysed by aspartate racemase: A3780_00885.
- Pyruvate <=> (S)-Lactate. (S)-Lactate + 2 Ferricytochrome c <=> Pyruvate + 2 Ferrocytochrome c + 2 H+ (R00196, EC 1.1.2.3). Catalysed by L-lactate dehydrogenase (cytochrome): lldD (A3780_12725), lldD (A3780_24050).
- Acetate <=> Acetyl adenylate. ATP + Acetate <=> Diphosphate + Acetyl adenylate (R00316, EC 6.2.1.1). Catalysed by acetyl-CoA synthetase: A3780_00300.
- Acetyl adenylate <=> Acetyl-CoA. Acetyl adenylate + CoA <=> AMP + Acetyl-CoA (R00236, EC 6.2.1.1). Catalysed by acetyl-CoA synthetase: A3780_00300.
- Acetaldehyde <=> Acetate. Acetaldehyde + NAD+ + H2O <=> Acetate + NADH + H+ (R00710, EC 1.2.1.3). Catalysed by aldehyde dehydrogenase (NAD+): A3780_10625, A3780_14545.
- Acetaldehyde <=> Acetate. Acetaldehyde + NADP+ + H2O <=> Acetate + NADPH + H+ (R00711, EC 1.2.1.-). Catalysed by aldehyde dehydrogenase: A3780_13110.
- Methylphosphonate <=> alpha-D-Ribose 1-methylphosphonate 5-triphosphate. ATP + Methylphosphonate <=> alpha-D-Ribose 1-methylphosphonate 5-triphosphate + Adenine (R10185, EC 2.7.8.37). Catalysed by alpha-D-ribose 1-methylphosphonate 5-triphosphate synthase subunit PhnL: A3780_00430; alpha-D-ribose 1-methylphosphonate 5-triphosphate synthase subunit PhnI: A3780_00445; alpha-D-ribose 1-methylphosphonate 5-triphosphate synthase subunit PhnH: phnH (A3780_00450); alpha-D-ribose 1-methylphosphonate 5-triphosphate synthase subunit PhnG: A3780_00455.
- alpha-D-Ribose 1-methylphosphonate 5-triphosphate <=> alpha-D-Ribose 1-methylphosphonate 5-phosphate. alpha-D-Ribose 1-methylphosphonate 5-triphosphate + H2O <=> alpha-D-Ribose 1-methylphosphonate 5-phosphate + Diphosphate (R10186, EC 3.6.1.63). Catalysed by alpha-D-ribose 1-methylphosphonate 5-triphosphate diphosphatase: A3780_00425.
- alpha-D-Ribose 1-methylphosphonate 5-phosphate <=> alpha-D-Ribose 1,2-cyclic phosphate 5-phosphate. alpha-D-Ribose 1-methylphosphonate 5-phosphate + S-Adenosyl-L-methionine + Reduced acceptor <=> alpha-D-Ribose 1,2-cyclic phosphate 5-phosphate + Methane + L-Methionine + 5'-Deoxyadenosine + Acceptor (R10204, EC 4.7.1.1). Catalysed by alpha-D-ribose 1-methylphosphonate 5-phosphate C-P lyase: A3780_00440.
- alpha-D-Ribose 1,2-cyclic phosphate 5-phosphate <=> D-Ribose 1,5-bisphosphate. alpha-D-Ribose 1,2-cyclic phosphate 5-phosphate + H2O <=> D-Ribose 1,5-bisphosphate (R10205, EC 3.1.4.55). Catalysed by phosphoribosyl 1,2-cyclic phosphate phosphodiesterase: phnP (A3780_00415).
- D-Ribose 1,5-bisphosphate <=> 5-Phospho-alpha-D-ribose 1-diphosphate. D-Ribose 1,5-bisphosphate + ATP <=> 5-Phospho-alpha-D-ribose 1-diphosphate + ADP (R06836, EC 2.7.4.23). Catalysed by ribose 1,5-bisphosphokinase: A3780_00420.
- Methylglyoxal <=> Pyruvate. Methylglyoxal + NAD+ + H2O <=> Pyruvate + NADH + H+ (R00203, EC 1.2.1.22). Catalysed by lactaldehyde dehydrogenase / glycolaldehyde dehydrogenase: A3780_11900.
- Acetyl phosphate <=> Acetate. Acetyl phosphate + H2O <=> Acetate + Orthophosphate (R00317, EC 3.6.1.7). Catalysed by acylphosphatase: A3780_08035.
- Pyruvate <=> Acetyl-CoA. Acetyl-CoA + Formate <=> CoA + Pyruvate (R00212, EC 2.3.1.54). Catalysed by formate C-acetyltransferase: A3780_07760.
- Pyruvate <=> (S)-Lactate. (S)-Lactate + NAD+ <=> Pyruvate + NADH + H+ (R00703, EC 1.1.1.27). Catalysed by L-lactate dehydrogenase: ldh (A3780_10515).
- Pyruvate <=> (R)-Lactate. (R)-Lactate + NAD+ <=> Pyruvate + NADH + H+ (R00704, EC 1.1.1.28). Catalysed by D-lactate dehydrogenase (quinone): A3780_15390; D-lactate dehydrogenase: A3780_11975.
- Pyruvate <=> L-Cysteine. L-Cysteine + H2O <=> Hydrogen sulfide + Pyruvate + Ammonia (R00782, EC 4.4.1.1, 4.4.1.13, 4.4.1.28). Catalysed by cystathionine gamma-lyase: A3780_19615; cysteine-S-conjugate beta-lyase: A3780_21065; cysteine-S-conjugate beta-lyase: A3780_09930; L-cysteine desulfidase: A3780_04625.
- L-Cystine <=> Thiocysteine. L-Cystine + H2O <=> Pyruvate + Ammonia + Thiocysteine (R02408, EC 4.4.1.1, 4.4.1.13). Catalysed by cystathionine gamma-lyase: A3780_19615; cysteine-S-conjugate beta-lyase: A3780_21065; cysteine-S-conjugate beta-lyase: A3780_09930.
- L-Cysteate <=> 3-Sulfopyruvate. L-Cysteate + 2-Oxoglutarate <=> 3-Sulfopyruvate + L-Glutamate (R02433, EC 2.6.1.1). Catalysed by aspartate aminotransferase: A3780_07880.
- L-Cysteate <=> Pyruvate. L-Cysteate + H2O <=> Pyruvate + HSO3- + Ammonia (R07634, EC 4.4.1.25). Catalysed by L-cysteate sulfo-lyase: A3780_00880.
- Pyruvate <=> D-Alanine. D-Alanine + 2-Oxoglutarate <=> Pyruvate + D-Glutamate (R01148, EC 2.6.1.21). Catalysed by D-alanine transaminase: A3780_04105.
- D-Alanine <=> D-Alanyl-D-alanine. ATP + 2 D-Alanine <=> ADP + Orthophosphate + D-Alanyl-D-alanine (R01150, EC 6.3.2.4). Catalysed by D-alanine-D-alanine ligase: ddl (A3780_02725), A3780_04180.
- D-Alanine <=> O-D-Alanyl-poly(ribitol phosphate). ATP + D-Alanine + Poly(ribitol phosphate) <=> AMP + Diphosphate + O-D-Alanyl-poly(ribitol phosphate) (R02718, EC 6.1.1.13). Catalysed by D-alanine--poly(phosphoribitol) ligase subunit 1: A3780_09205; D-alanine--poly(phosphoribitol) ligase subunit 2: A3780_09200.
- Pyruvate <=> D-Alanine. D-Amino acid + Pyruvate <=> 2-Oxo acid + D-Alanine (R01344, EC 2.6.1.21). Catalysed by D-alanine transaminase: A3780_04105.
- Pyruvate <=> Mercaptopyruvate. Mercaptopyruvate + Thioredoxin <=> Hydrogen sulfide + Pyruvate + Thioredoxin disulfide (R03105, EC 2.8.1.2). Catalysed by thiosulfate/3-mercaptopyruvate sulfurtransferase: sseA (A3780_17175).
- L-Cysteine <=> D-Cysteine (R00903, EC 5.1.1.10). Catalysed by amino-acid racemase: A3780_19530.
- D-Cysteine <=> Pyruvate. D-Cysteine + H2O <=> Hydrogen sulfide + Ammonia + Pyruvate (R01874, EC 4.4.1.15). Catalysed by D-cysteine desulfhydrase: A3780_14095.
- Pyruvate <=> Acetate. Pyruvate + Ubiquinone + H2O <=> Acetate + Ubiquinol + CO2 (R03145, EC 1.2.5.1). Catalysed by pyruvate dehydrogenase (quinone): A3780_07620, A3780_11070.
- 3-Sulfinylpyruvate <=> 3-Sulfino-L-alanine. 3-Sulfino-L-alanine + 2-Oxoglutarate <=> 3-Sulfinylpyruvate + L-Glutamate (R02619, EC 2.6.1.1). Catalysed by aspartate aminotransferase: A3780_07880.
- L-Cysteine + [Enzyme]-cysteine <=> [Enzyme]-S-sulfanylcysteine. [Enzyme]-cysteine + L-Cysteine <=> [Enzyme]-S-sulfanylcysteine + L-Alanine (R07460, EC 2.8.1.7). Catalysed by cysteine desulfurase: nifS (A3780_10685), A3780_17225.
- Taurine <=> Sulfoacetaldehyde. Taurine + 2-Oxoglutarate <=> Sulfoacetaldehyde + L-Glutamate (R01684, EC 2.6.1.55). Catalysed by taurine---2-oxoglutarate transaminase: A3780_05850.
- Sulfoacetaldehyde <=> 2-Hydroxyethanesulfonate. Sulfoacetaldehyde + NADPH + H+ <=> 2-Hydroxyethanesulfonate + NADP+ (R02600, EC 1.1.1.313). Catalysed by sulfoacetaldehyde reductase: A3780_05845.
- Pyruvate <=> (R)-Lactate. (R)-Lactate + Quinone <=> Pyruvate + Hydroquinone (R11591, EC 1.1.5.12). Catalysed by D-lactate dehydrogenase (quinone): A3780_15390.
- Mercaptopyruvate <=> L-Cysteine. L-Cysteine + 2-Oxoglutarate <=> Mercaptopyruvate + Glutamate (R00896, EC 2.6.1.1). Catalysed by aspartate aminotransferase: A3780_07880.
- Methylglyoxal <=> Hydroxyacetone. Methylglyoxal + NADPH + H+ <=> Hydroxyacetone + NADP+ (R02528, EC 1.1.1.-). Catalysed by NADP-dependent alcohol dehydrogenase: A3780_10950, A3780_21080.
- Phosphoenolpyruvate <=> Pyruvate. Nucleoside triphosphate + Pyruvate <=> NDP + Phosphoenolpyruvate (R02320, EC 2.7.1.40). Catalysed by pyruvate kinase: A3780_09680, A3780_13770.
- Oxaloacetate <=> L-Aspartate. L-Aspartate + H2O + Oxygen <=> Oxaloacetate + Ammonia + Hydrogen peroxide (R00357, EC 1.4.3.16). Catalysed by L-aspartate oxidase: A3780_17390.
- L-Threonine <=> L-Threonine O-3-phosphate. L-Threonine + ATP <=> L-Threonine O-3-phosphate + ADP (R06531, EC 2.7.1.177). Catalysed by L-threonine kinase: A3780_14810.
- L-Threonine O-3-phosphate <=> D-1-Aminopropan-2-ol O-phosphate. L-Threonine O-3-phosphate <=> D-1-Aminopropan-2-ol O-phosphate + CO2 (R06530, EC 4.1.1.81). Catalysed by threonine-phosphate decarboxylase: A3780_06385.
- Glyoxylate <=> Glycolate. Glycolate + NAD+ <=> Glyoxylate + NADH + H+ (R00717, EC 1.1.1.29). Catalysed by glycerate dehydrogenase: A3780_04120.
- 2-Oxoglutarate <=> Succinyl-CoA. 2-Oxoglutarate + CoA + NAD+ <=> Succinyl-CoA + CO2 + NADH + H+ (R08549, EC 1.2.1.105). Catalysed by 2-oxoglutarate dehydrogenase E1 component: A3780_06675; dihydrolipoyl dehydrogenase: A3780_02850; 2-oxoglutarate dehydrogenase E2 component (dihydrolipoamide succinyltransferase): A3780_06680.
- D-Glutamate <=> D-Glutamine. D-Glutamine + H2O <=> D-Glutamate + Ammonia (R01579, EC 3.5.1.2). Catalysed by glutaminase: A3780_10575.
- L-Glutamine <=> D-Glutamine (R00579, EC 5.1.1.10). Catalysed by amino-acid racemase: A3780_19530.
- Succinate semialdehyde <=> 2,4-Dihydroxyhept-2-enedioate. Succinate semialdehyde + Pyruvate <=> 2,4-Dihydroxyhept-2-enedioate (R01647, EC 4.1.2.52). Catalysed by 4-hydroxy-2-oxoheptanedioate aldolase: A3780_01580.
- 2-Methylprop-2-enoyl-CoA <=> (S)-3-Hydroxyisobutyryl-CoA. 2-Methylprop-2-enoyl-CoA + H2O <=> (S)-3-Hydroxyisobutyryl-CoA (R04224, EC 4.2.1.17). Catalysed by 3-hydroxyacyl-CoA dehydrogenase / enoyl-CoA hydratase / 3-hydroxybutyryl-CoA epimerase: fadJ; 3-hydroxyacyl-CoA dehydrogenase / enoyl-CoA hydratase / 3-hydroxybutyryl-CoA epimerase / enoyl-CoA isomerase: fadB.
- (S)-Methylmalonate semialdehyde <=> Methylmalonate. (S)-Methylmalonate semialdehyde + NAD+ + H2O <=> Methylmalonate + NADH + H+ (R03869, EC 1.2.1.3). Catalysed by aldehyde dehydrogenase (NAD+): A3780_10625, A3780_14545.
- (9Z,12Z,15Z)-Octadecatrienoic acid <=> Phosphatidylcholine. Phosphatidylcholine + H2O <=> 1-Acyl-sn-glycero-3-phosphocholine + (9Z,12Z,15Z)-Octadecatrienoic acid (R07859, EC 3.1.1.4). Catalysed by phospholipase A1/A2: A3780_25670.
- (9Z,12Z,15Z)-Octadecatrienoic acid <=> Phosphatidylcholine. Phosphatidylcholine + H2O <=> 2-Acyl-sn-glycero-3-phosphocholine + (9Z,12Z,15Z)-Octadecatrienoic acid (R07860, EC 3.1.1.32). Catalysed by phospholipase A1/A2: A3780_25670.
- D-Phenylalanine <=> Phenylpyruvate. D-Phenylalanine + H2O + Quinone <=> Phenylpyruvate + Ammonia + Hydroquinone (R01374, EC 1.4.5.1). Catalysed by D-amino-acid dehydrogenase: A3780_13430.
- D-Phenylalanine <=> Phenylpyruvate. D-Phenylalanine + 2-Oxoglutarate <=> Phenylpyruvate + D-Glutamate (R01582, EC 2.6.1.21). Catalysed by D-alanine transaminase: A3780_04105.
- 2-Phenylacetamide <=> Phenylacetic acid. 2-Phenylacetamide + H2O <=> Phenylacetic acid + Ammonia (R02540, EC 3.5.1.4). Catalysed by amidase: A3780_03615, A3780_10750, A3780_16595.
- L-Phenylalanine <=> N-Acetyl-L-phenylalanine. Acetyl-CoA + L-Phenylalanine <=> CoA + N-Acetyl-L-phenylalanine (R00693, EC 2.3.1.53). Catalysed by L-phenylalanine/L-methionine N-acetyltransferase: A3780_23145.
- L-Phenylalanine <=> 2-Phenylacetamide. L-Phenylalanine + Oxygen <=> 2-Phenylacetamide + CO2 (R00698, EC 1.11.1.21). Catalysed by catalase-peroxidase: A3780_13075.
- Mandelonitrile <=> Prunasin. Prunasin + H2O <=> Mandelonitrile + D-Glucose (R02558, EC 3.2.1.21). Catalysed by beta-glucosidase: A3780_15385.
- Prunasin <=> Amygdalin. Prunasin + D-Glucose <=> Amygdalin + H2O (R02985, EC 3.2.1.21). Catalysed by beta-glucosidase: A3780_15385.
- Quercetin <=> Isoquercitrin. Isoquercitrin + H2O <=> Quercetin + beta-D-Glucose (R13065, EC 3.2.1.21). Catalysed by beta-glucosidase: A3780_15385.
- 4-Coumaryl alcohol <=> p-Hydroxyphenyl lignin (R04007, EC 1.11.1.21). Catalysed by catalase-peroxidase: A3780_13075.
- Coniferyl alcohol <=> Guaiacyl lignin (R02596, EC 1.11.1.21). Catalysed by catalase-peroxidase: A3780_13075.
- Sinapyl alcohol <=> Syringyl lignin (R03919, EC 1.11.1.21). Catalysed by catalase-peroxidase: A3780_13075.
- Itaconate <=> Itaconyl-CoA. ATP + Itaconate + CoA <=> ADP + Orthophosphate + Itaconyl-CoA (R02404, EC 6.2.1.5). Catalysed by succinyl-CoA synthetase alpha subunit: A3780_06690; succinyl-CoA synthetase beta subunit: sucC.
- Glycerone phosphate <=> Methylglyoxal. Glycerone phosphate <=> Methylglyoxal + Orthophosphate (R01016, EC 4.2.3.3). Catalysed by methylglyoxal synthase: A3780_08015.
- D-Ribulose 5-phosphate <=> D-Ribulose. ATP + D-Ribulose <=> ADP + D-Ribulose 5-phosphate (R01526, EC 2.7.1.16, 2.7.1.47). Catalysed by L-ribulokinase: A3780_02590; D-ribulokinase: A3780_08470.
- GTP <=> GMP. GTP + H2O <=> GMP + Diphosphate (R00426, EC 3.6.1.9). Catalysed by nucleoside triphosphate diphosphatase: mazG.
- GTP <=> Guanosine 3'-diphosphate 5'-triphosphate. ATP + GTP <=> AMP + Guanosine 3'-diphosphate 5'-triphosphate (R00429, EC 2.7.6.5). Catalysed by GTP pyrophosphokinase: relA (A3780_03395); GTP diphosphokinase / guanosine-3',5'-bis(diphosphate) 3'-diphosphatase: A3780_24270.
- Guanosine 3'-diphosphate 5'-triphosphate <=> Guanosine 3',5'-bis(diphosphate). Guanosine 3'-diphosphate 5'-triphosphate + H2O <=> Guanosine 3',5'-bis(diphosphate) + Orthophosphate (R03409, EC 3.6.1.11, 3.6.1.40). Catalysed by exopolyphosphatase / guanosine-5'-triphosphate,3'-diphosphate pyrophosphatase: A3780_17025, A3780_25500.
- Guanosine 3',5'-bis(diphosphate) <=> GDP. Guanosine 3',5'-bis(diphosphate) + H2O <=> GDP + Diphosphate (R00336, EC 3.1.7.2). Catalysed by GTP diphosphokinase / guanosine-3',5'-bis(diphosphate) 3'-diphosphatase: A3780_24270.
- GDP <=> GTP. GTP + Pyruvate <=> GDP + Phosphoenolpyruvate (R00430, EC 2.7.1.40). Catalysed by pyruvate kinase: A3780_09680, A3780_13770.
- GTP <=> 3',5'-Cyclic GMP. GTP <=> 3',5'-Cyclic GMP + Diphosphate (R00434, EC 4.6.1.1). Catalysed by adenylate cyclase, class 1: cyaA (A3780_25615).
- GMP <=> Guanosine. ATP + Guanosine <=> ADP + GMP (R01228, EC 2.7.1.73). Catalysed by inosine kinase: A3780_04900.
- Guanine <=> GMP. GMP + Diphosphate <=> Guanine + 5-Phospho-alpha-D-ribose 1-diphosphate (R01229, EC 2.4.2.22, 2.4.2.8). Catalysed by hypoxanthine phosphoribosyltransferase: A3780_02895; xanthine phosphoribosyltransferase: A3780_03520.
- Xanthine <=> Xanthosine 5'-phosphate. Xanthosine 5'-phosphate + Diphosphate <=> Xanthine + 5-Phospho-alpha-D-ribose 1-diphosphate (R02142, EC 2.4.2.22, 2.4.2.8). Catalysed by hypoxanthine phosphoribosyltransferase: A3780_02895; xanthine phosphoribosyltransferase: A3780_03520.
- Xanthosine 5'-phosphate <=> Xanthosine. Xanthosine 5'-phosphate + H2O <=> Xanthosine + Orthophosphate (R02719, EC 3.1.3.5). Catalysed by 5'-nucleotidase: A3780_06510; 5'/3'-nucleotidase: A3780_15445, surE; 5'-nucleotidase / UDP-sugar diphosphatase: ushA.
- Xanthosine <=> Xanthine. Xanthosine + Orthophosphate <=> Xanthine + alpha-D-Ribose 1-phosphate (R02297, EC 2.4.2.1). Catalysed by purine-nucleoside phosphorylase: deoD; purine/pyrimidine-nucleoside phosphorylase: A3780_04240.
- dGTP <=> dGMP. dGTP + H2O <=> dGMP + Diphosphate (R01855, EC 3.6.1.-). Catalysed by XTP/dITP diphosphohydrolase: A3780_20145.
- dGTP <=> Deoxyguanosine. dGTP + H2O <=> Deoxyguanosine + Triphosphate (R01856, EC 3.1.5.1). Catalysed by dGTPase: dgt (A3780_03030).
- Deoxyguanosine <=> dGMP. dGMP + H2O <=> Deoxyguanosine + Orthophosphate (R01968, EC 3.1.3.5, 3.1.3.89). Catalysed by 5'-nucleotidase: A3780_06510; 5'/3'-nucleotidase: A3780_15445, surE; 5'-deoxynucleotidase: A3780_15925; 5'-nucleotidase / UDP-sugar diphosphatase: ushA.
- Deoxyguanosine <=> Guanine. Deoxyguanosine + Orthophosphate <=> Guanine + 2-Deoxy-D-ribose 1-phosphate (R01969, EC 2.4.2.1). Catalysed by purine-nucleoside phosphorylase: deoD.
- GTP <=> dGTP. GTP + Formate <=> dGTP + CO2 + H2O (R11633, EC 1.1.98.6). Catalysed by ribonucleoside-triphosphate reductase (formate): A3780_01245.
- Dihydrofolate <=> Folate. Dihydrofolate + NAD+ <=> Folate + NADH + H+ (R02235, EC 1.5.1.3). Catalysed by dihydrofolate reductase: folA.
- Folate <=> Tetrahydrofolate. Tetrahydrofolate + 2 NAD+ <=> Folate + 2 NADH + 2 H+ (R00937, EC 1.5.1.3). Catalysed by dihydrofolate reductase: folA.
- Tetrahydrofolate <=> 10-Formyltetrahydrofolate. 10-Formyltetrahydrofolate + H2O <=> Formate + Tetrahydrofolate (R00944, EC 3.5.1.10). Catalysed by formyltetrahydrofolate deformylase: A3780_12410.
- Folinic acid <=> 5,10-Methenyltetrahydrofolate. ATP + Folinic acid + H+ <=> ADP + Orthophosphate + 5,10-Methenyltetrahydrofolate (R02301, EC 6.3.3.2). Catalysed by 5-formyltetrahydrofolate cyclo-ligase: A3780_20000.
- Tetrahydrofolate <=> 10-Formyltetrahydrofolate. L-Methionyl-tRNA + 10-Formyltetrahydrofolate <=> Tetrahydrofolate + N-Formylmethionyl-tRNA (R03940, EC 2.1.2.9). Catalysed by methionyl-tRNA formyltransferase: fmt (A3780_22495).
- Tetrahydrofolate <=> 5,10-Methenyltetrahydrofolate. 5'-Phosphoribosylglycinamide + 5,10-Methenyltetrahydrofolate + H2O <=> 5'-Phosphoribosyl-N-formylglycinamide + Tetrahydrofolate (R04326, EC 2.1.2.2). Catalysed by phosphoribosylglycinamide formyltransferase 1: purN.
- Folate <=> Tetrahydrofolate. Tetrahydrofolate + 2 NADP+ <=> Folate + 2 NADPH + 2 H+ (R00940, EC 1.5.1.3). Catalysed by dihydrofolate reductase: folA.
- Dihydrofolate <=> Folate. Dihydrofolate + NADP+ <=> Folate + NADPH + H+ (R02236, EC 1.5.1.3). Catalysed by dihydrofolate reductase: folA.
- Thiosulfate <=> Sulfite. Thiosulfate + Cyanide ion <=> Sulfite + Thiocyanate (R01931, EC 2.8.1.1). Catalysed by thiosulfate/3-mercaptopyruvate sulfurtransferase: sseA; thiosulfate sulfurtransferase: glpE (A3780_23075).
- P1,P4-Bis(5'-adenosyl)tetraphosphate <=> ADP. P1,P4-Bis(5'-adenosyl)tetraphosphate + H2O <=> 2 ADP (R00125, EC 3.6.1.41). Catalysed by bis(5'-nucleosyl)-tetraphosphatase (symmetrical): apaH (A3780_02530).
- AMP <=> Adenine. AMP + H2O <=> Adenine + D-Ribose 5-phosphate (R00182, EC 3.2.2.4). Catalysed by AMP nucleosidase: A3780_14525; pyrimidine/purine-5'-nucleotide nucleosidase: A3780_03335.
- Adenosine <=> Adenine. Adenosine + Orthophosphate <=> Adenine + alpha-D-Ribose 1-phosphate (R01561, EC 2.4.2.1). Catalysed by purine-nucleoside phosphorylase: deoD; purine-nucleoside/S-methyl-5'-thioadenosine phosphorylase / adenosine deaminase: A3780_17475; purine/pyrimidine-nucleoside phosphorylase: A3780_04240.
- AMP <=> Adenine. AMP + Diphosphate <=> Adenine + 5-Phospho-alpha-D-ribose 1-diphosphate (R00190, EC 2.4.2.7). Catalysed by adenine phosphoribosyltransferase: A3780_04865.
- ATP <=> AMP. ATP + H2O <=> AMP + Diphosphate (R00087, EC 3.6.1.9). Catalysed by nucleoside triphosphate diphosphatase: mazG.
- ATP <=> 3',5'-Cyclic AMP. ATP <=> 3',5'-Cyclic AMP + Diphosphate (R00089, EC 4.6.1.1). Catalysed by adenylate cyclase, class 1: cyaA.
- 3',5'-Cyclic AMP <=> AMP. 3',5'-Cyclic AMP + H2O <=> AMP (R00191, EC 3.1.4.53). Catalysed by 3',5'-cyclic-AMP phosphodiesterase: A3780_01875, A3780_10780, A3780_21260.
- dATP <=> dADP. dATP + Pyruvate <=> dADP + Phosphoenolpyruvate (R01138, EC 2.7.1.40). Catalysed by pyruvate kinase: A3780_09680, A3780_13770.
- dADP <=> dAMP. ATP + dAMP <=> ADP + dADP (R01547, EC 2.7.4.3). Catalysed by adenylate kinase: adk.
- dAMP <=> Deoxyadenosine. dAMP + H2O <=> Deoxyadenosine + Orthophosphate (R02088, EC 3.1.3.5, 3.1.3.89). Catalysed by 5'-nucleotidase: A3780_06510; 5'/3'-nucleotidase: A3780_15445, surE; 5'-deoxynucleotidase: A3780_15925; 5'-nucleotidase / UDP-sugar diphosphatase: ushA.
- Deoxyadenosine <=> Deoxyinosine. Deoxyadenosine + H2O <=> Deoxyinosine + Ammonia (R02556, EC 3.5.4.4). Catalysed by adenosine deaminase: A3780_09925.
- Deoxyadenosine <=> Adenine. Deoxyadenosine + Orthophosphate <=> Adenine + 2-Deoxy-D-ribose 1-phosphate (R02557, EC 2.4.2.1). Catalysed by purine-nucleoside phosphorylase: deoD.
- ATP <=> dATP. ATP + Formate <=> dATP + CO2 + H2O (R11634, EC 1.1.98.6). Catalysed by ribonucleoside-triphosphate reductase (formate): A3780_01245.
